output (mishakula-group/BioEMMA_article): L-tyrosine degradation IV (to 4-methylphenol)
Organism: an organism or community that the file does not name
3 reactions and 4 genes.

- 2-Oxoglutarate + L-Tryptophan <-> L-Glutamate + Indolepyruvate in the cytosol. L-Tryptophan:2-oxoglutarate aminotransferase (EC 2.6.1.1, 2.6.1.57, 2.6.1.27), encoded by GJPNBCKF_00475 or GJPNBCKF_01743.
- 2-Oxoglutarate + 5-Hydroxy-L-tryptophan <-> L-Glutamate + 5-Hydroxyindolepyruvate in the cytosol. 5-Hydroxy-L-tryptophan:2-oxoglutarate aminotransferase (EC 2.6.1.1, 2.6.1.57, 2.6.1.27), encoded by GJPNBCKF_00475 or GJPNBCKF_01743.
- H+ + 4-Hydroxyphenylacetate -> CO2 + p-Cresol in the cytosol. 4-hydroxyphenylacetate carboxy-lyase (EC 4.1.1.83), encoded by GJPNBCKF_00580 or GJPNBCKF_03251.